One subsystem of Generated by homology with MetaCyc database (JunGeng/Microbiota-D3), a genome-scale metabolic model of Granulicatella elegans ATCC 700633: 3 reactions and 4 genes.

1. glucokinase;alpha-D-glucopyranose 6-kinase;ATP:D-glucose 6-phosphotransferase;hexokinase, EC 2.7.1.1, 2.7.1.2
   ATP + D-Glucose → ADP + D-glucose-6-phosphate + H+  (system)
   Genes: WP_020991389.1 or WP_156902324.1

2. phosphoglucomutase;alpha-phosphoglucomutase, EC 5.4.2.2
   alpha-D-glucopyranose 1-phosphate ⇌ D-glucose-6-phosphate  (system)
   Genes: WP_006703942.1

3. phosphohexose isomerase;phosphoglucose isomerase;glucose-6-phosphate isomerase;Glucose-6-phosphate isomerase;glucose 6-phosphate isomerase, EC 5.3.1.9
   D-glucose-6-phosphate ⇌ beta-D-fructofuranose 6-phosphate  (system)
   Genes: WP_006702337.1

Genes: WP_020991389.1, WP_156902324.1, WP_006703942.1, WP_006702337.1

Subsystem: sucrose biosynthesis II